Cholesterol metabolism in Pseudomonas aeruginosa PAO1
Subsystem of reference_database_900 (csiro/PLUM), a genome-scale metabolic model of Pseudomonas aeruginosa PAO1. It holds 5 reactions.
The model file names no subsystems; reactions are grouped by the subsystem or pathway that their identifiers have in BiGG, VMH, KEGG or MetaCyc, so a group may be only a fragment of its pathway.

1. C-4 methyl sterol oxidase (C4STMO2Pr)
   4 Methylzymosterol intermediate 2 C28H44O + Nicotinamide adenine dinucleotide phosphate + O2 -> CO2 + Zymosterol intermediate 2 C27H42O + H+ + Nicotinamide adenine dinucleotide phosphate - reduced  (endoplasmic reticulum)

2. Acyl Coenzyme A:Cholesterol O-Acyltransferase (HMR_3670)
   13Z,16Z,19Z-Docosatrienoyl Coenzyme A + Chsterol c -> Cholesterol-Ester-13,16,19-Doco + Coenzyme A  (endoplasmic reticulum)

3. Cytochrome P450 lanosterol 14 alpha demethylase  NADP (LNS14DM)
   Lanosterol C30H50O + 2 H+ + 3 Nicotinamide adenine dinucleotide phosphate - reduced + 3 O2 -> 4 4 dimethylcholesta 8 14 24 trienol C29H46O + Formate + 4 H2O + 3 Nicotinamide adenine dinucleotide phosphate  (cytosol)

4. Lecithin-Cholesterol Acyltransferase, Formation of 2-Linoleoylglycerophosphocholine (LCAT18e)
   Chsterol c + Phosphatidylcholine (homo sapiens) -> 2-Linoleoylglycerophosphocholine + Cholesterol ester (from FULLR2)  (extracellular space)

5. Lecithin-Cholesterol Acyltransferase, Formation of 1-Dihomo-Linolenoylglycerophosphoethanolamine (20:3, Delta 8, 11, 14) (LCAT43e)
   Phosphatidylethanolamine (homo sapiens) + Chsterol c -> 1-Dihomo-Linolenoylglycerophosphoethanolamine (20:3, Delta 8, 11, 14) + Cholesterol ester (from FULLR2)  (extracellular space)